AGORA2 Bacillus atrophaeus ATCC 9372 1: Pentose and glucuronate interconversions
Organism: Bacillus atrophaeus ATCC 9372 1
24 reactions and 47 genes.

reaction | equation | compartment | EC | gene rule | PMID
2,5-dioxopentanoate:NADP+ 5-oxidoreductase | 2,5-Dioxopentanoate + H2O + NADP+ <=> 2-Oxoglutarate + 2 H+ + NADPH | cytosol | 1.2.1.3, 1.2.1.26 | BATRMS_RS12430 | -
arabinose-5-phosphate isomerase | D-ribulose 5-phosphate(2-) <=> D-Arabinose 5-phosphate | cytosol | 5.3.1.13 | BATRMS_RS14110 | -
L-arabinitol:NADP oxidoreductase | L-arabinitol + NADP+ <=> L-arabinose + H+ + NADPH | cytosol | 1.1.1.21 | BATRMS_RS10435 or BATRMS_RS03835 | -
L-arabinose isomerase | L-arabinose <=> L-Ribulose | cytosol | 5.3.1.4 | (WP_003325151.1 or BATRMS_RS04990) or (WP_003326683.1 or BATRMS_RS02780 or BATRMS_RS11915) | -
altronate hydrolase | D-Altronate => 2-Dehydro-3-deoxy-D-gluconate + H2O | cytosol | 4.2.1.7 | WP_003327480.1 or BATRMS_RS07700 | -
2-dehydro-3-deoxygluconokinase | 2-Dehydro-3-deoxy-D-gluconate + ATP => 2-Dehydro-3-deoxy-D-gluconate 6-phosphate + ADP + H+ | cytosol | 2.7.1.178, 2.7.1.45 | BATRMS_RS14100 or BATRMS_RS08010 | -
2-deoxy-D-gluconate 3-dehydrogenase | 2-Dehydro-3-deoxy-D-gluconate + NAD+ <=> 2,5-Diketo-3-deoxy-D-gluconate + H+ + NADH | cytosol | - | BATRMS_RS14115 or WP_003325669.1 | -
2-deoxy-D-gluconate 3-dehydrogenase | 2-Deoxy-D-gluconate + NAD+ <=> 3-Dehydro-2-deoxy-D-gluconate + H+ + NADH | cytosol | - | BATRMS_RS14115 or WP_003325669.1 | -
D ribose aldose ketose isomerase | D-ribose <=> D-ribulose | cytosol | - | BATRMS_RS14370 | -
GDP-L-gulose-epimerase | GDP-L-gulose <=> GDP-L-galactose | cytosol | - | BATRMS_RS02955 | -
GDP-L-galactose phosphorylase | phosphate + GDP-L-galactose <=> D-galactopyranose 1-phosphate + GDP + H+ | cytosol | - | WP_003325631.1 | -
L-Galactono-1,4-lactone:oxygen 3-oxidoreductase | L-Galactono-1,4-lactone + O2 <=> L-ascorbate + Hydrogen peroxide + H+ | cytosol | - | WP_003327732.1 | -
D-Galactono-1,4-lactone hydroxyacylhydrolase | gamma-D-Galactonolactone + H2O <=> D-Galactonate + H+ | cytosol | - | pth [WP_003328579.1] | -
ATP:D-galacturonate 1-phosphotransferase | ATP + D-Galacturonate <=> ADP + D-Galacturonate 1-phosphate | cytosol | - | udk [WP_003325330.1] | -
glucuronate isomerase (D-glucuronate) | D-glucuronate <=> D-Fructuronate | cytosol | 5.3.1.12 | (BATRMS_RS07720 or WP_003327484.1) or WP_003326781.1 | -
glucuronate isomerase (D-galacturonate) | D-Galacturonate <=> D-Tagaturonate | cytosol | 5.3.1.12 | (BATRMS_RS07720 or WP_003327484.1) or WP_003326781.1 | -
tagaturonate reductase | D-Altronate + NAD+ <=> H+ + NADH + D-Tagaturonate | cytosol | 1.1.1.58 | BATRMS_RS07705 or WP_003327481.1 | -
L-ribulose-5-phosphate 3-epimerase | L-Ribulose 5-phosphate <=> L-Xylulose 5-phosphate | cytosol | 5.1.3.22, 5.-.-.- | 903520.3.1249_38.peg or 903520.3.561_38.peg | -
L-ribulose-phosphate 4-epimerase | L-Ribulose 5-phosphate <=> D-xylulose 5-phosphate(2-) | cytosol | 5.1.3.4 | BATRMS_RS04980 or WP_003325155.1 | -
Rhamnulokinase | ATP + L-xylulose <=> ADP + H+ + L-Xylulose 1-phosphate | cytosol | 2.7.1.5 | BATRMS_RS17755 or WP_004429941.1 | -
UDP-N-acetyl-D-glucosaminuronate 4-epimerase | UDP-N-acetyl-D-glucosaminouronate <=> UDP-N-acetyl-D-galactosaminuronic acid | cytosol | - | BATRMS_RS02955 | -
UDPglucoseNAD+ oxidoreductase | H2O + 2 NAD+ + UDPglucose <=> 3 H+ + 2 NADH + UDP-D-glucuronate | cytosol | 1.1.1.22 | WP_013390668.1 or BATRMS_RS20285 or BATRMS_RS20275 or WP_003326627.1 or WP_003326876.1 or BATRMS_RS02495 or BATRMS_RS11820 or BATRMS_RS11075 or BATRMS_RS20280 | -
UDPglucuronate 4-epimerase | UDP-D-glucuronate <=> UDPgalacturonate | cytosol | - | WP_003326273.1 or BATRMS_RS15410 or WP_003325516.1 | -
xylose isomerase | aldehydo-D-xylose <=> D-xylulose | cytosol | 5.3.1.5 | WP_003328038.1 or (BATRMS_RS17850 or AAHT65_RS01490 [WP_003327190.1]) | -